A KEGG organism pathway
Organism: Candidatus Pantoea carbekii (Prokaryotes > Bacteria > Enterobacteria > Pantoea)
Projected from a reference pathway through KEGG orthologs, so not all of it need apply to this organism.

[Reaction sequence 1]
(1) GTP => 2,5-Diamino-6-(5-phospho-D-ribosylamino)pyrimidin-4(3H)-one. GTP + 4 H2O <=> Formate + 2,5-Diamino-6-(5-phospho-D-ribosylamino)pyrimidin-4(3H)-one + 2 Orthophosphate (R00425, EC 3.5.4.25). Catalysed by GTP cyclohydrolase II: ribA (HHS_06290).
(2) 2,5-Diamino-6-(5-phospho-D-ribosylamino)pyrimidin-4(3H)-one => 5-Amino-6-(5'-phosphoribosylamino)uracil. 2,5-Diamino-6-(5-phospho-D-ribosylamino)pyrimidin-4(3H)-one + H2O <=> 5-Amino-6-(5'-phosphoribosylamino)uracil + Ammonia (R03459, EC 3.5.4.26). Catalysed by diaminohydroxyphosphoribosylaminopyrimidine deaminase / 5-amino-6-(5-phosphoribosylamino)uracil reductase: HHS_08060.
(3) 5-Amino-6-(5'-phosphoribosylamino)uracil => 5-Amino-6-(5'-phospho-D-ribitylamino)uracil. 5-Amino-6-(5'-phospho-D-ribitylamino)uracil + NADP+ <=> 5-Amino-6-(5'-phosphoribosylamino)uracil + NADPH + H+ (R03458, EC 1.1.1.193). Catalysed by diaminohydroxyphosphoribosylaminopyrimidine deaminase / 5-amino-6-(5-phosphoribosylamino)uracil reductase: HHS_08060.
(4) 5-Amino-6-(5'-phospho-D-ribitylamino)uracil => 5-Amino-6-(1-D-ribitylamino)uracil. 5-Amino-6-(5'-phospho-D-ribitylamino)uracil + H2O <=> 5-Amino-6-(1-D-ribitylamino)uracil + Orthophosphate (R07280, EC 3.1.3.104). Catalysed by FMN hydrolase / 5-amino-6-(5-phospho-D-ribitylamino)uracil phosphatase: yigB (HHS_00100).
(5) New starting compound: D-Ribulose 5-phosphate => L-3,4-Dihydroxybutan-2-one 4-phosphate. D-Ribulose 5-phosphate <=> L-3,4-Dihydroxybutan-2-one 4-phosphate + Formate (R07281, EC 4.1.99.12). Catalysed by 3,4-dihydroxy 2-butanone 4-phosphate synthase: ribB (HHS_03070).
(6) 5-Amino-6-(1-D-ribitylamino)uracil + L-3,4-Dihydroxybutan-2-one 4-phosphate => 6,7-Dimethyl-8-(D-ribityl)lumazine. 5-Amino-6-(1-D-ribitylamino)uracil + L-3,4-Dihydroxybutan-2-one 4-phosphate <=> 6,7-Dimethyl-8-(D-ribityl)lumazine + 2 H2O + Orthophosphate (R04457, EC 2.5.1.78). Catalysed by 6,7-dimethyl-8-ribityllumazine synthase: ribH (HHS_08070).
(7) 6,7-Dimethyl-8-(D-ribityl)lumazine => Riboflavin. 2 6,7-Dimethyl-8-(D-ribityl)lumazine <=> Riboflavin + 5-Amino-6-(1-D-ribitylamino)uracil (R00066, EC 2.5.1.9). Catalysed by riboflavin synthase: ribE (HHS_06480).
(8) Riboflavin => FMN. ATP + Riboflavin <=> ADP + FMN (R00549, EC 2.7.1.26). Catalysed by riboflavin kinase / FMN adenylyltransferase: ribF (HHS_05030).
(9) FMN => FAD. ATP + FMN <=> Diphosphate + FAD (R00161, EC 2.7.7.2). Catalysed by riboflavin kinase / FMN adenylyltransferase: ribF.

[Further reactions]
* FMN => Riboflavin. FMN + H2O <=> Riboflavin + Orthophosphate (R00548, EC 3.1.3.102). Catalysed by FMN hydrolase / 5-amino-6-(5-phospho-D-ribitylamino)uracil phosphatase: yigB.
* Dimethylallyl phosphate + Reduced FMN => Prenylated FMNH2. Dimethylallyl phosphate + Reduced FMN <=> Prenylated FMNH2 + Orthophosphate (R11225, EC 2.5.1.129). Catalysed by flavin prenyltransferase: ubiX (HHS_05410).
* Dimethylallyl diphosphate => Dimethylallyl phosphate. Dimethylallyl diphosphate + H2O <=> Dimethylallyl phosphate + Orthophosphate (R12896, EC 3.6.1.-). Catalysed by ADP-ribose diphosphatase: nudF (HHS_03080).

[Compounds on the reference map, across all species]
FAD; GTP; FMN; D-Ribulose 5-phosphate; Dimethylallyl diphosphate; Riboflavin; Ribitol; Reduced riboflavin; 5-Amino-6-(5'-phosphoribosylamino)uracil; 2,5-Diamino-6-(5-phospho-D-ribosylamino)pyrimidin-4(3H)-one; FADH2; Prenol; Lumichrome; Reduced FMN; Dimethylbenzimidazole; 6,7-Dimethyl-8-(D-ribityl)lumazine; 5-Amino-6-(5'-phospho-D-ribitylamino)uracil; 5-Amino-6-(1-D-ribitylamino)uracil; 7-Hydroxy-6-methyl-8-ribityllumazine; L-3,4-Dihydroxybutan-2-one 4-phosphate; 2-Amino-5-formylamino-6-(5-phospho-D-ribosylamino)pyrimidin-4(3H)-one; 2,5-Diamino-6-(5-phospho-D-ribitylamino)pyrimidin-4(3H)-one; Dimethylallyl phosphate; Prenylated FMNH2

The pathway described above: Riboflavin metabolism - Candidatus Pantoea carbekii
KEGG pathway hhs00740
Class: Metabolism > Metabolism of cofactors and vitamins

[Modules complete in this genome]
* Riboflavin biosynthesis, plants and bacteria, GTP => riboflavin/FMN/FAD (M00125)

[Related pathways]
* Pentose phosphate pathway; Pentose and glucuronate interconversions; Purine metabolism; Porphyrin metabolism; Terpenoid backbone biosynthesis
